Oxford Tomato Core Model (cropsinsilico/ODE_FBA_Photosynthesis2021): purine degradation III (anaerobic)
Organism: an organism or community that the file does not name
4 reactions.

1. 1.2.1.2-RXN:NIL (1.2.1.2_RXN_p)
   Formate + NAD => CARBON-DIOXIDE + NADH  (plastid)

2. 1.2.1.2-RXN:NIL (1.2.1.2_RXN_m)
   Formate + NAD => CARBON-DIOXIDE + NADH  (mitochondrion)

3. FORMATETHFLIG-RXN:Formate--tetrahydrofolate ligase (FORMATETHFLIG_RXN_p), EC 6.3.4.3
   Formate [plastid] + 0.1 aATP [plastid] + Tetrahydrofolate [plastid] + 0.9 ATP [plastid] + 0.4 H+ [plastid] => 0.8 ADP [plastid] + 0.2 aADP [plastid] + 10-FORMYL-THF [plastid] + 0.3 aPi [cytoplasm] + 0.7 Pi [cytoplasm]

4. METHENYLTHFCYCLOHYDRO-RXN:Methenyltetrahydrofolate cyclohydrolase (METHENYLTHFCYCLOHYDRO_RXN_c), EC 3.5.4.9
   H2O + 5-10-METHENYL-THF => 10-FORMYL-THF + H+  (cytoplasm)